Lactobacillus rhamnosus strain Lr071 (Tjmoutinho/Lactobacillus): Terpenoid backbone biosynthesis
Organism: Lacticaseibacillus rhamnosus
9 reactions and 13 genes.
The model file names no subsystems; reactions are grouped by the subsystem or pathway that their identifiers have in BiGG, VMH, KEGG or MetaCyc, so a group may be only a fragment of its pathway.

1. ATP:(R)-mevalonate 5-phosphotransferase (rxn01607_c), EC 2.7.1.36
   ATP + Mevalonic acid <-> ADP + H+ + 5-phosphomevalonate  (cytosol)
   Genes: 47715__SBML_DOT]SBML_DOT__peg_._1297 or 47715__SBML_DOT]SBML_DOT__peg_._10

2. ATP:(R)-5-phosphomevalonate phosphotransferase (rxn02322_c), EC 2.7.4.2
   ATP + H+ + 5-phosphomevalonate <-> ADP + 5-diphosphomevalonate  (cytosol)
   Genes: 47715__SBML_DOT]SBML_DOT__peg_._1775 or 47715__SBML_DOT]SBML_DOT__peg_._2233

3. ATP:(R)-5-diphosphomevalonate carboxy-lyase (adding ATP; isopentenyl-diphosphate-forming) (rxn00829_c), EC 4.1.1.33
   ATP + 5-diphosphomevalonate -> ADP + Phosphate + CO2 + Isopentenyldiphosphate  (cytosol)
   Genes: 47715__SBML_DOT]SBML_DOT__peg_._1296

4. trans,trans-Farnesyl-diphosphate:isopentenyl-diphosphate farnesyltranstransferase (rxn01486_c), EC 2.5.1.29
   Isopentenyldiphosphate + Farnesyldiphosphate -> PPi + H+ + Geranylgeranyl diphosphate  (cytosol)
   Genes: (47715__SBML_DOT]SBML_DOT__peg_._1746 or 47715__SBML_DOT]SBML_DOT__peg_._2706) or 47715__SBML_DOT]SBML_DOT__peg_._2705

5. Isopentenyl-diphosphate delta3-delta2-isomerase (rxn00830_c), EC 5.3.3.2
   Isopentenyldiphosphate <-> DMAPP  (cytosol)
   Genes: 47715__SBML_DOT]SBML_DOT__peg_._3226

6. Dimethylallyl-diphosphate:isopentenyl-diphosphate (rxn01213_c), EC 2.5.1.1
   Isopentenyldiphosphate + DMAPP -> PPi + H+ + Geranyldiphosphate  (cytosol)
   Genes: 47715__SBML_DOT]SBML_DOT__peg_._1885 or 47715__SBML_DOT]SBML_DOT__peg_._884

7. Geranyl-diphosphate:isopentenyl-diphosphate geranyltrans-transferase (rxn01466_c), EC 2.5.1.10
   Isopentenyldiphosphate + Geranyldiphosphate -> PPi + H+ + Farnesyldiphosphate  (cytosol)
   Genes: (47715__SBML_DOT]SBML_DOT__peg_._1885 or 47715__SBML_DOT]SBML_DOT__peg_._884) or (47715__SBML_DOT]SBML_DOT__peg_._1885 or 47715__SBML_DOT]SBML_DOT__peg_._884)

8. Undecaprenyl diphosphate synthase (rxn09345_c), EC 2.5.1.31
   8 Isopentenyldiphosphate + Farnesyldiphosphate <-> 8 PPi + 8 H+ + Bactoprenyl diphosphate  (cytosol)
   Genes: 47715__SBML_DOT]SBML_DOT__peg_._3030

9. (R)-Mevalonate:NAD+ oxidoreductase (CoA-acetylating) (rxn01500_c), EC 1.1.1.88
   2 NAD + CoA + Mevalonic acid <-> 2 NADH + 2 H+ + HMG-CoA  (cytosol)
   Genes: 47715__SBML_DOT]SBML_DOT__peg_._1341

Genes: 47715__SBML_DOT]SBML_DOT__peg_._1746, 47715__SBML_DOT]SBML_DOT__peg_._2706, 47715__SBML_DOT]SBML_DOT__peg_._2705, 47715__SBML_DOT]SBML_DOT__peg_._3226, 47715__SBML_DOT]SBML_DOT__peg_._1296, 47715__SBML_DOT]SBML_DOT__peg_._1297, 47715__SBML_DOT]SBML_DOT__peg_._10, 47715__SBML_DOT]SBML_DOT__peg_._1341, 47715__SBML_DOT]SBML_DOT__peg_._1885, 47715__SBML_DOT]SBML_DOT__peg_._884, 47715__SBML_DOT]SBML_DOT__peg_._1775, 47715__SBML_DOT]SBML_DOT__peg_._2233, 47715__SBML_DOT]SBML_DOT__peg_._3030